# Biosynthesis of secondary metabolites - Sphingosinicella microcystinivorans (part 1 of 3)
KEGG pathway smic01110
Organism: Sphingosinicella microcystinivorans (Prokaryotes > Bacteria > Alphaproteobacteria > Sphingosinicella)
The steps and any description are KEGG's general ones. This genome's genes are matched to them by orthology.
Class: Pathway map

## Valine/isoleucine biosynthesis, pyruvate => valine / 2-oxobutanoate => isoleucine (module M00019, complete in this genome)
(1) Pyruvate <=> (S)-2-Acetolactate. (S)-2-Acetolactate + CO2 <=> 2 Pyruvate (R00226, EC 2.2.1.6). Catalysed by acetolactate synthase I/II/III large subunit: SmB9_00370, SmB9_09360, SmB9_22780, SmB9_36870; acetolactate synthase I/III small subunit: ilvH (SmB9_22770).
(2) (S)-2-Acetolactate <=> 3-Hydroxy-3-methyl-2-oxobutanoic acid (R05071, EC 1.1.1.86). Catalysed by ketol-acid reductoisomerase: ilvC (SmB9_22760).
(3) 3-Hydroxy-3-methyl-2-oxobutanoic acid <=> (R)-2,3-Dihydroxy-3-methylbutanoate. (R)-2,3-Dihydroxy-3-methylbutanoate + NADP+ <=> 3-Hydroxy-3-methyl-2-oxobutanoic acid + NADPH + H+ (R04440, EC 1.1.1.86). Catalysed by ketol-acid reductoisomerase: ilvC.
  Alternative to steps 2-3: (S)-2-Acetolactate => (R)-2,3-Dihydroxy-3-methylbutanoate. (R)-2,3-Dihydroxy-3-methylbutanoate + NADP+ <=> (S)-2-Acetolactate + NADPH + H+ (R04439, EC 1.1.1.86). Catalysed by ketol-acid reductoisomerase: ilvC.
(4) (R)-2,3-Dihydroxy-3-methylbutanoate <=> 3-Methyl-2-oxobutanoic acid. (R)-2,3-Dihydroxy-3-methylbutanoate <=> 3-Methyl-2-oxobutanoic acid + H2O (R04441, EC 4.2.1.9). Catalysed by dihydroxy-acid dehydratase: ilvD (SmB9_25930).
(5) 3-Methyl-2-oxobutanoic acid <=> L-Valine. L-Valine + 2-Oxoglutarate <=> 3-Methyl-2-oxobutanoic acid + L-Glutamate (R01214, EC 2.6.1.42). Catalysed by branched-chain amino acid aminotransferase: ilvE (SmB9_32060).
(6) New starting compound: 2-Oxobutanoate <=> (S)-2-Aceto-2-hydroxybutanoate. Pyruvate + 2-Oxobutanoate <=> (S)-2-Aceto-2-hydroxybutanoate + CO2 (R08648, EC 2.2.1.6). Catalysed by acetolactate synthase I/II/III large subunit: SmB9_00370, SmB9_09360, SmB9_22780, SmB9_36870; acetolactate synthase I/III small subunit: ilvH.
(7) (S)-2-Aceto-2-hydroxybutanoate <=> (R)-3-Hydroxy-3-methyl-2-oxopentanoate (R05069, EC 1.1.1.86). Catalysed by ketol-acid reductoisomerase: ilvC.
(8) (R)-3-Hydroxy-3-methyl-2-oxopentanoate <=> (R)-2,3-Dihydroxy-3-methylpentanoate. (R)-2,3-Dihydroxy-3-methylpentanoate + NADP+ <=> (R)-3-Hydroxy-3-methyl-2-oxopentanoate + NADPH + H+ (R05068, EC 1.1.1.86). Catalysed by ketol-acid reductoisomerase: ilvC.
(9) (R)-2,3-Dihydroxy-3-methylpentanoate <=> (S)-3-Methyl-2-oxopentanoic acid. (R)-2,3-Dihydroxy-3-methylpentanoate <=> (S)-3-Methyl-2-oxopentanoic acid + H2O (R05070, EC 4.2.1.9). Catalysed by dihydroxy-acid dehydratase: ilvD.
(10) (S)-3-Methyl-2-oxopentanoic acid <=> L-Isoleucine. L-Isoleucine + 2-Oxoglutarate <=> (S)-3-Methyl-2-oxopentanoic acid + L-Glutamate (R02199, EC 2.6.1.42). Catalysed by branched-chain amino acid aminotransferase: ilvE.

## Histidine biosynthesis, PRPP => histidine (module M00026, complete in this genome)
(1) 5-Phospho-alpha-D-ribose 1-diphosphate <=> 1-(5-Phospho-D-ribosyl)-ATP. 1-(5-Phospho-D-ribosyl)-ATP + Diphosphate <=> ATP + 5-Phospho-alpha-D-ribose 1-diphosphate (R01071, EC 2.4.2.17). Catalysed by ATP phosphoribosyltransferase: hisG (SmB9_09120); ATP phosphoribosyltransferase regulatory subunit: hisZ (SmB9_22150).
(2) 1-(5-Phospho-D-ribosyl)-ATP <=> Phosphoribosyl-AMP. 1-(5-Phospho-D-ribosyl)-ATP + H2O <=> Phosphoribosyl-AMP + Diphosphate (R04035, EC 3.6.1.31). Catalysed by phosphoribosyl-ATP pyrophosphohydrolase: hisE (SmB9_06310).
(3) Phosphoribosyl-AMP <=> 5-(5-Phospho-D-ribosylaminoformimino)-1-(5-phosphoribosyl)-imidazole-4-carboxamide. Phosphoribosyl-AMP + H2O <=> 5-(5-Phospho-D-ribosylaminoformimino)-1-(5-phosphoribosyl)-imidazole-4-carboxamide (R04037, EC 3.5.4.19). Catalysed by phosphoribosyl-AMP cyclohydrolase: SmB9_27490.
(4) 5-(5-Phospho-D-ribosylaminoformimino)-1-(5-phosphoribosyl)-imidazole-4-carboxamide <=> N-(5'-Phospho-D-1'-ribulosylformimino)-5-amino-1-(5''-phospho-D-ribosyl)-4-imidazolecarboxamide (R04640, EC 5.3.1.16). Catalysed by phosphoribosylformimino-5-aminoimidazole carboxamide ribotide isomerase: hisA (SmB9_06330).
(5) N-(5'-Phospho-D-1'-ribulosylformimino)-5-amino-1-(5''-phospho-D-ribosyl)-4-imidazolecarboxamide <=> D-erythro-1-(Imidazol-4-yl)glycerol 3-phosphate. N-(5'-Phospho-D-1'-ribulosylformimino)-5-amino-1-(5''-phospho-D-ribosyl)-4-imidazolecarboxamide + L-Glutamine <=> D-erythro-1-(Imidazol-4-yl)glycerol 3-phosphate + 1-(5'-Phosphoribosyl)-5-amino-4-imidazolecarboxamide + L-Glutamate (R04558, EC 4.3.2.10). Catalysed by imidazole glycerol-phosphate synthase subunit HisF: hisF (SmB9_06320); imidazole glycerol-phosphate synthase subunit HisH: hisH (SmB9_06340).
(6) D-erythro-1-(Imidazol-4-yl)glycerol 3-phosphate <=> 3-(Imidazol-4-yl)-2-oxopropyl phosphate. D-erythro-1-(Imidazol-4-yl)glycerol 3-phosphate <=> 3-(Imidazol-4-yl)-2-oxopropyl phosphate + H2O (R03457, EC 4.2.1.19). Catalysed by imidazoleglycerol-phosphate dehydratase: hisB (SmB9_06350).
(7) 3-(Imidazol-4-yl)-2-oxopropyl phosphate <=> L-Histidinol phosphate. L-Histidinol phosphate + 2-Oxoglutarate <=> 3-(Imidazol-4-yl)-2-oxopropyl phosphate + L-Glutamate (R03243, EC 2.6.1.9). Catalysed by histidinol-phosphate aminotransferase: hisC2 (SmB9_09410), hisC (SmB9_36210).
(8) L-Histidinol phosphate <=> L-Histidinol. L-Histidinol phosphate + H2O <=> L-Histidinol + Orthophosphate (R03013, EC 3.1.3.15). Catalysed by histidinol-phosphatase: SmB9_02970.
(9) L-Histidinol <=> L-Histidinal. L-Histidinol + NAD+ <=> L-Histidinal + NADH + H+ (R03012, EC 1.1.1.23). Catalysed by histidinol dehydrogenase: hisD (SmB9_09110).
(10) L-Histidinal <=> L-Histidine. L-Histidinal + H2O + NAD+ <=> L-Histidine + NADH + H+ (R01163, EC 1.1.1.23). Catalysed by histidinol dehydrogenase: hisD.

## Shikimate pathway, phosphoenolpyruvate + erythrose-4P => chorismate (module M00022, complete in this genome)
(1) Phosphoenolpyruvate + D-Erythrose 4-phosphate <=> 2-Dehydro-3-deoxy-D-arabino-heptonate 7-phosphate. Phosphoenolpyruvate + D-Erythrose 4-phosphate + H2O <=> 2-Dehydro-3-deoxy-D-arabino-heptonate 7-phosphate + Orthophosphate (R01826, EC 2.5.1.54). Catalysed by 3-deoxy-7-phosphoheptulonate synthase: SmB9_34440.
(2) 2-Dehydro-3-deoxy-D-arabino-heptonate 7-phosphate <=> 3-Dehydroquinate. 2-Dehydro-3-deoxy-D-arabino-heptonate 7-phosphate <=> 3-Dehydroquinate + Orthophosphate (R03083, EC 4.2.3.4). Catalysed by 3-dehydroquinate synthase: aroB (SmB9_35940).
(3) 3-Dehydroquinate <=> 3-Dehydroshikimate. 3-Dehydroquinate <=> 3-Dehydroshikimate + H2O (R03084, EC 4.2.1.10). Catalysed by 3-dehydroquinate dehydratase II: aroQ (SmB9_19380).
(4) 3-Dehydroshikimate <=> Shikimate. Shikimate + NADP+ <=> 3-Dehydroshikimate + NADPH + H+ (R02413, EC 1.1.1.25). Catalysed by shikimate dehydrogenase: aroE (SmB9_07840).
(5) Shikimate <=> Shikimate 3-phosphate. ATP + Shikimate <=> ADP + Shikimate 3-phosphate (R02412, EC 2.7.1.71). Catalysed by shikimate kinase: aroK (SmB9_35950).
(6) Shikimate 3-phosphate <=> 5-O-(1-Carboxyvinyl)-3-phosphoshikimate. Phosphoenolpyruvate + Shikimate 3-phosphate <=> Orthophosphate + 5-O-(1-Carboxyvinyl)-3-phosphoshikimate (R03460, EC 2.5.1.19). Catalysed by 3-phosphoshikimate 1-carboxyvinyltransferase: aroA (SmB9_14630).
(7) 5-O-(1-Carboxyvinyl)-3-phosphoshikimate <=> Chorismate. 5-O-(1-Carboxyvinyl)-3-phosphoshikimate <=> Chorismate + Orthophosphate (R01714, EC 4.2.3.5). Catalysed by chorismate synthase: aroC (SmB9_22110).

## Tryptophan biosynthesis, chorismate => tryptophan (module M00023, complete in this genome)
(1) Chorismate <=> Anthranilate. Chorismate + Ammonia <=> Anthranilate + Pyruvate + H2O (R00985, EC 4.1.3.27). Catalysed by anthranilate synthase component I: SmB9_25770; anthranilate synthase component II: trpG (SmB9_25760). Alternatively: Chorismate + L-Glutamine <=> Anthranilate + Pyruvate + L-Glutamate (R00986, EC 4.1.3.27). Catalysed by anthranilate synthase component I: SmB9_25770; anthranilate synthase component II: trpG.
(2) Anthranilate <=> N-(5-Phospho-D-ribosyl)anthranilate. N-(5-Phospho-D-ribosyl)anthranilate + Diphosphate <=> Anthranilate + 5-Phospho-alpha-D-ribose 1-diphosphate (R01073, EC 2.4.2.18). Catalysed by anthranilate phosphoribosyltransferase: trpD (SmB9_25750).
(3) N-(5-Phospho-D-ribosyl)anthranilate <=> 1-(2-Carboxyphenylamino)-1-deoxy-D-ribulose 5-phosphate (R03509, EC 5.3.1.24). Catalysed by phosphoribosylanthranilate isomerase: trpF (SmB9_14720).
(4) 1-(2-Carboxyphenylamino)-1-deoxy-D-ribulose 5-phosphate <=> Indoleglycerol phosphate. 1-(2-Carboxyphenylamino)-1-deoxy-D-ribulose 5-phosphate <=> Indoleglycerol phosphate + CO2 + H2O (R03508, EC 4.1.1.48). Catalysed by indole-3-glycerol phosphate synthase: trpC (SmB9_25740).
(5) Indoleglycerol phosphate <=> L-Tryptophan. L-Serine + Indoleglycerol phosphate <=> L-Tryptophan + D-Glyceraldehyde 3-phosphate + H2O (R02722, EC 4.2.1.20). Catalysed by tryptophan synthase alpha chain: trpA (SmB9_14740); tryptophan synthase beta chain: trpB (SmB9_14730).

## Glyoxylate cycle (module M00012, complete in this genome)
(1) Acetyl-CoA + Oxaloacetate <=> Citrate. Citrate + CoA <=> Acetyl-CoA + H2O + Oxaloacetate (R00351, EC 2.3.3.1, 2.3.3.5). Catalysed by citrate synthase: SmB9_19980, gltA (SmB9_25660); 2-methylcitrate synthase: SmB9_09860.
(2) Citrate <=> cis-Aconitate. Citrate <=> cis-Aconitate + H2O (R01325, EC 4.2.1.3). Catalysed by aconitate hydratase: SmB9_02850, SmB9_11780.
(3) cis-Aconitate <=> Isocitrate. Isocitrate <=> cis-Aconitate + H2O (R01900, EC 4.2.1.3). Catalysed by aconitate hydratase: SmB9_02850, SmB9_11780.
(4) Isocitrate <=> Glyoxylate. Isocitrate <=> Succinate + Glyoxylate (R00479, EC 4.1.3.1). Catalysed by isocitrate/methylisocitrate lyase: SmB9_14490.
(5) Acetyl-CoA + Glyoxylate <=> (S)-Malate. (S)-Malate + CoA <=> Acetyl-CoA + H2O + Glyoxylate (R00472, EC 2.3.3.9). Catalysed by malate synthase: glcB (SmB9_03970).
(6) (S)-Malate <=> Oxaloacetate. (S)-Malate + NAD+ <=> Oxaloacetate + NADH + H+ (R00342, EC 1.1.1.37). Catalysed by malate dehydrogenase: mdh (SmB9_22290).

## Threonine biosynthesis, aspartate => homoserine => threonine (module M00018, complete in this genome)
(1) L-Aspartate <=> 4-Phospho-L-aspartate. ATP + L-Aspartate <=> ADP + 4-Phospho-L-aspartate (R00480, EC 2.7.2.4). Catalysed by aspartate kinase: SmB9_21730, SmB9_33680.
(2) 4-Phospho-L-aspartate <=> L-Aspartate 4-semialdehyde. L-Aspartate 4-semialdehyde + Orthophosphate + NADP+ <=> 4-Phospho-L-aspartate + NADPH + H+ (R02291, EC 1.2.1.11). Catalysed by aspartate-semialdehyde dehydrogenase: asd_1 (SmB9_12580), asd_2 (SmB9_33720).
(3) L-Aspartate 4-semialdehyde <=> L-Homoserine. L-Homoserine + NAD+ <=> L-Aspartate 4-semialdehyde + NADH + H+ (R01773, EC 1.1.1.3). Catalysed by homoserine dehydrogenase: SmB9_19680. Alternatively: L-Homoserine + NADP+ <=> L-Aspartate 4-semialdehyde + NADPH + H+ (R01775, EC 1.1.1.3). Catalysed by homoserine dehydrogenase: SmB9_19680.
(4) L-Homoserine <=> O-Phospho-L-homoserine. ATP + L-Homoserine <=> ADP + O-Phospho-L-homoserine (R01771, EC 2.7.1.39). Catalysed by homoserine kinase type II: thrB (SmB9_04210).
(5) O-Phospho-L-homoserine <=> L-Threonine. O-Phospho-L-homoserine + H2O <=> L-Threonine + Orthophosphate (R01466, EC 4.2.3.1). Catalysed by threonine synthase: thrC (SmB9_11530).

## Lycopene biosynthesis, geranylgeranyl-PP => lycopene (module M00097, complete in this genome)
(1) Geranylgeranyl diphosphate <=> Prephytoene diphosphate. 2 Geranylgeranyl diphosphate <=> Diphosphate + Prephytoene diphosphate (R02065, EC 2.5.1.32). Catalysed by 15-cis-phytoene synthase: SmB9_24700, SmB9_31200.
(2) Prephytoene diphosphate <=> 15-cis-Phytoene. Prephytoene diphosphate <=> Diphosphate + 15-cis-Phytoene (R04218, EC 2.5.1.32). Catalysed by 15-cis-phytoene synthase: SmB9_24700, SmB9_31200.
(3) 15-cis-Phytoene <=> 15,9'-dicis-Phytofluene. Reaction R09653. No gene is listed for this step.
(4) 15,9'-dicis-Phytofluene <=> 9,15,9'-tricis-zeta-Carotene. Reaction R09654. No gene is listed for this step.
(5) 9,15,9'-tricis-zeta-Carotene <=> 9,9'-dicis-zeta-Carotene. Reaction R09655. No gene is listed for this step.
(6) 9,9'-dicis-zeta-Carotene <=> 7,9,9'-tricis-Neurosporene. Reaction R09656. No gene is listed for this step.
(7) 7,9,9'-tricis-Neurosporene <=> 7,9,7',9'-tetracis-Lycopene. Reaction R09658. No gene is listed for this step.
(8) 7,9,7',9'-tetracis-Lycopene <=> Lycopene. Reaction R07512. No gene is listed for this step.
(9) From the product of step 2: 15-cis-Phytoene <=> all-trans-Phytofluene. 15-cis-Phytoene + Acceptor <=> all-trans-Phytofluene + Reduced acceptor (R09692, EC 1.3.99.28, 1.3.99.29, 1.3.99.31). Catalysed by phytoene desaturase: crtI_1 (SmB9_24690), crtI_2 (SmB9_26760).
(10) all-trans-Phytofluene <=> all-trans-zeta-Carotene. all-trans-Phytofluene + Acceptor <=> all-trans-zeta-Carotene + Reduced acceptor (R04787, EC 1.3.99.28, 1.3.99.29, 1.3.99.31). Catalysed by phytoene desaturase: crtI_1, crtI_2.
(11) all-trans-zeta-Carotene <=> all-trans-Neurosporene. all-trans-zeta-Carotene + Reduced acceptor + Oxygen <=> all-trans-Neurosporene + 2 H2O + Acceptor (R04798, EC 1.3.99.26, 1.3.99.28, 1.3.99.31). Catalysed by phytoene desaturase: crtI_1, crtI_2.
(12) all-trans-Neurosporene <=> Lycopene. all-trans-Neurosporene + Reduced acceptor + Oxygen <=> Lycopene + Acceptor + 2 H2O (R04800, EC 1.3.99.26, 1.3.99.31). Catalysed by phytoene desaturase: crtI_1, crtI_2.

## Leucine biosynthesis, 2-oxoisovalerate => 2-oxoisocaproate (module M00432, complete in this genome)
(1) 3-Methyl-2-oxobutanoic acid + Acetyl-CoA <=> alpha-Isopropylmalate. alpha-Isopropylmalate + CoA <=> Acetyl-CoA + 3-Methyl-2-oxobutanoic acid + H2O (R01213, EC 2.3.3.13). Catalysed by 2-isopropylmalate synthase: leuA (SmB9_22720).
(2) alpha-Isopropylmalate <=> (2R,3S)-3-Isopropylmalate. alpha-Isopropylmalate <=> 2-Isopropylmaleate + H2O (R03968, EC 4.2.1.33). Catalysed by 3-isopropylmalate/(R)-2-methylmalate dehydratase large subunit: leuC (SmB9_12540); 3-isopropylmalate/(R)-2-methylmalate dehydratase small subunit: leuD (SmB9_12550). Then: (2R,3S)-3-Isopropylmalate <=> 2-Isopropylmaleate + H2O (R04001, EC 4.2.1.33). Catalysed by 3-isopropylmalate/(R)-2-methylmalate dehydratase large subunit: leuC; 3-isopropylmalate/(R)-2-methylmalate dehydratase small subunit: leuD.
(3) (2R,3S)-3-Isopropylmalate => 4-Methyl-2-oxopentanoate. (2R,3S)-3-Isopropylmalate + NAD+ <=> (2S)-2-Isopropyl-3-oxosuccinate + NADH + H+ (R04426, EC 1.1.1.85). Catalysed by 3-isopropylmalate dehydrogenase: leuB (SmB9_12560). Then: 4-Methyl-2-oxopentanoate + CO2 <=> (2S)-2-Isopropyl-3-oxosuccinate (R01652). Non-enzymatic.

## Zeaxanthin biosynthesis, lycopene => beta-carotene => zeaxanthin (module M01045, complete in this genome)
(1) Lycopene <=> gamma-Carotene (R05341, EC 5.5.1.19). Catalysed by lycopene beta-cyclase: SmB9_24680.
(2) gamma-Carotene <=> beta-Carotene (R03824, EC 5.5.1.19). Catalysed by lycopene beta-cyclase: SmB9_24680.
(3) beta-Carotene <=> beta-Cryptoxanthin. beta-Carotene + 2 Reduced ferredoxin + H+ + Oxygen <=> beta-Cryptoxanthin + 2 Oxidized ferredoxin + H2O (R07558, EC 1.14.15.24). Catalysed by beta-carotene 3-hydroxylase: crtZ (SmB9_24720).
(4) beta-Cryptoxanthin <=> Zeaxanthin. beta-Cryptoxanthin + 2 Reduced ferredoxin + H+ + Oxygen <=> Zeaxanthin + 2 Oxidized ferredoxin + H2O (R07559, EC 1.14.15.24). Catalysed by beta-carotene 3-hydroxylase: crtZ.

## Phenylalanine biosynthesis, chorismate => phenylpyruvate => phenylalanine (module M00024, complete in this genome)
(1) Chorismate <=> Prephenate (R01715, EC 5.4.99.5). Catalysed by chorismate mutase: SmB9_30170.
(2) Prephenate <=> Phenylpyruvate. Prephenate <=> Phenylpyruvate + H2O + CO2 (R01373, EC 4.2.1.51). Catalysed by prephenate dehydratase: pheA (SmB9_22240).
(3) Phenylpyruvate <=> L-Phenylalanine. L-Phenylalanine + 2-Oxoglutarate <=> Phenylpyruvate + L-Glutamate (R00694, EC 2.6.1.1, 2.6.1.57, 2.6.1.9). Catalysed by aspartate aminotransferase: aatA (SmB9_28730); histidinol-phosphate aminotransferase: hisC2, hisC; aromatic-amino-acid transaminase: SmB9_00720, SmB9_16920.

## Tyrosine biosynthesis, chorismate => arogenate => tyrosine (module M00040, complete in this genome)
(1) Chorismate <=> Prephenate. Reaction R01715 (SmB9_30170), as in step 1 of module M00024.
(2) Prephenate <=> L-Arogenate. Oxaloacetate + L-Arogenate <=> L-Aspartate + Prephenate (R01731, EC 2.6.1.57). Catalysed by aromatic-amino-acid transaminase: SmB9_00720, SmB9_16920.
(3) L-Arogenate <=> L-Tyrosine. L-Arogenate + NAD+ <=> L-Tyrosine + CO2 + NADH + H+ (R00732, EC 1.3.1.43). Catalysed by cyclohexadieny/prephenate dehydrogenase: SmB9_36220.

## Cysteine biosynthesis, serine => cysteine (module M00021, complete in this genome)
(1) L-Serine <=> O-Acetyl-L-serine. L-Serine + Acetyl-CoA <=> O-Acetyl-L-serine + CoA (R00586, EC 2.3.1.30). Catalysed by serine O-acetyltransferase: SmB9_34240.
(2) O-Acetyl-L-serine + Hydrogen sulfide <=> L-Cysteine. O-Acetyl-L-serine + Hydrogen sulfide <=> L-Cysteine + Acetate (R00897, EC 2.5.1.47). Catalysed by cysteine synthase: SmB9_18080, cysK_1 (SmB9_27430), SmB9_29490, cysK_2 (SmB9_36280).

## Heme biosynthesis, plants and bacteria, glutamate => heme (module M00121, partly present)
(1) L-Glutamate <=> L-Glutamyl-tRNA(Glu). tRNA(Glu) + L-Glutamate + ATP <=> L-Glutamyl-tRNA(Glu) + Diphosphate + AMP (R05578, EC 6.1.1.17). Catalysed by glutamyl-tRNA synthetase: gltX2 (SmB9_25670), gltX (SmB9_34790).
(2) L-Glutamyl-tRNA(Glu) <=> (S)-4-Amino-5-oxopentanoate. Reaction R04109. No gene is listed for this step.
(3) (S)-4-Amino-5-oxopentanoate <=> 5-Aminolevulinate. 5-Aminolevulinate <=> (S)-4-Amino-5-oxopentanoate (R02272, EC 5.4.3.8). Catalysed by glutamate-1-semialdehyde 2,1-aminomutase: atrB_1 (SmB9_01660), atrB_2 (SmB9_09460), hemL (SmB9_09970), SmB9_29960.
(4) 5-Aminolevulinate <=> Porphobilinogen. 2 5-Aminolevulinate <=> Porphobilinogen + 2 H2O (R00036, EC 4.2.1.24). Catalysed by porphobilinogen synthase: SmB9_22540.
(5) Porphobilinogen <=> Hydroxymethylbilane. 4 Porphobilinogen + H2O <=> Hydroxymethylbilane + 4 Ammonia (R00084, EC 2.5.1.61). Catalysed by hydroxymethylbilane synthase: hemC (SmB9_13920).
(6) Hydroxymethylbilane <=> Uroporphyrinogen III. Hydroxymethylbilane <=> Uroporphyrinogen III + H2O (R03165, EC 4.2.1.75). Catalysed by uroporphyrinogen-III synthase: SmB9_13910.
(7) Uroporphyrinogen III <=> Coproporphyrinogen III. Uroporphyrinogen III <=> Coproporphyrinogen III + 4 CO2 (R03197, EC 4.1.1.37). Catalysed by uroporphyrinogen decarboxylase: SmB9_00980, hemE (SmB9_07870).
(8) Coproporphyrinogen III <=> Protoporphyrinogen IX. Coproporphyrinogen III + Oxygen <=> Protoporphyrinogen IX + 2 CO2 + 2 H2O (R03220, EC 1.3.3.3). Catalysed by coproporphyrinogen III oxidase: hemF (SmB9_04580). Alternatively: Coproporphyrinogen III + 2 S-Adenosyl-L-methionine <=> Protoporphyrinogen IX + 2 CO2 + 2 L-Methionine + 2 5'-Deoxyadenosine (R06895, EC 1.3.98.3). Catalysed by oxygen-independent coproporphyrinogen III oxidase: SmB9_03560.
(9) Protoporphyrinogen IX => Protoporphyrin. Protoporphyrinogen IX + 3 Acceptor <=> Protoporphyrin + 3 Reduced acceptor (R12605, EC 1.3.99.-). Catalysed by protoporphyrinogen IX oxidase: SmB9_07880.
(10) Protoporphyrin <=> Heme. Protoporphyrin + Fe2+ <=> Heme + 2 H+ (R00310, EC 4.98.1.1). Catalysed by protoporphyrin/coproporphyrin ferrochelatase: hemH (SmB9_35570).

## Riboflavin biosynthesis, plants and bacteria, GTP => riboflavin/FMN/FAD (module M00125, partly present)
(1) GTP <=> 2,5-Diamino-6-(5-phospho-D-ribosylamino)pyrimidin-4(3H)-one. GTP + 4 H2O <=> Formate + 2,5-Diamino-6-(5-phospho-D-ribosylamino)pyrimidin-4(3H)-one + 2 Orthophosphate (R00425, EC 3.5.4.25). Catalysed by GTP cyclohydrolase II: SmB9_07490; 3,4-dihydroxy 2-butanone 4-phosphate synthase / GTP cyclohydrolase II: ribBA (SmB9_34740).
(2) 2,5-Diamino-6-(5-phospho-D-ribosylamino)pyrimidin-4(3H)-one <=> 5-Amino-6-(5'-phosphoribosylamino)uracil. 2,5-Diamino-6-(5-phospho-D-ribosylamino)pyrimidin-4(3H)-one + H2O <=> 5-Amino-6-(5'-phosphoribosylamino)uracil + Ammonia (R03459, EC 3.5.4.26). Catalysed by diaminohydroxyphosphoribosylaminopyrimidine deaminase / 5-amino-6-(5-phosphoribosylamino)uracil reductase: SmB9_34760.
(3) 5-Amino-6-(5'-phosphoribosylamino)uracil <=> 5-Amino-6-(5'-phospho-D-ribitylamino)uracil. 5-Amino-6-(5'-phospho-D-ribitylamino)uracil + NADP+ <=> 5-Amino-6-(5'-phosphoribosylamino)uracil + NADPH + H+ (R03458, EC 1.1.1.193). Catalysed by diaminohydroxyphosphoribosylaminopyrimidine deaminase / 5-amino-6-(5-phosphoribosylamino)uracil reductase: SmB9_34760.
(4) 5-Amino-6-(5'-phospho-D-ribitylamino)uracil <=> 5-Amino-6-(1-D-ribitylamino)uracil. Reaction R07280. No gene is listed for this step.
(5) New starting compound: D-Ribulose 5-phosphate <=> L-3,4-Dihydroxybutan-2-one 4-phosphate. D-Ribulose 5-phosphate <=> L-3,4-Dihydroxybutan-2-one 4-phosphate + Formate (R07281, EC 4.1.99.12). Catalysed by 3,4-dihydroxy 2-butanone 4-phosphate synthase / GTP cyclohydrolase II: ribBA.
(6) 5-Amino-6-(1-D-ribitylamino)uracil + L-3,4-Dihydroxybutan-2-one 4-phosphate <=> 6,7-Dimethyl-8-(D-ribityl)lumazine. 5-Amino-6-(1-D-ribitylamino)uracil + L-3,4-Dihydroxybutan-2-one 4-phosphate <=> 6,7-Dimethyl-8-(D-ribityl)lumazine + 2 H2O + Orthophosphate (R04457, EC 2.5.1.78). Catalysed by 6,7-dimethyl-8-ribityllumazine synthase: ribH (SmB9_34730).
(7) 6,7-Dimethyl-8-(D-ribityl)lumazine <=> Riboflavin. 2 6,7-Dimethyl-8-(D-ribityl)lumazine <=> Riboflavin + 5-Amino-6-(1-D-ribitylamino)uracil (R00066, EC 2.5.1.9). Catalysed by riboflavin synthase: SmB9_34750.
(8) Riboflavin <=> FMN. ATP + Riboflavin <=> ADP + FMN (R00549, EC 2.7.1.26). Catalysed by riboflavin kinase / FMN adenylyltransferase: ribF (SmB9_05950).
(9) FMN <=> FAD. ATP + FMN <=> Diphosphate + FAD (R00161, EC 2.7.7.2). Catalysed by riboflavin kinase / FMN adenylyltransferase: ribF.

## C5 isoprenoid biosynthesis, non-mevalonate pathway (module M00096, partly present)
(1) D-Glyceraldehyde 3-phosphate + Pyruvate <=> 1-Deoxy-D-xylulose 5-phosphate. Pyruvate + D-Glyceraldehyde 3-phosphate <=> 1-Deoxy-D-xylulose 5-phosphate + CO2 (R05636, EC 2.2.1.7). Catalysed by 1-deoxy-D-xylulose-5-phosphate synthase: dxs (SmB9_28560).
(2) 1-Deoxy-D-xylulose 5-phosphate <=> 2-C-Methyl-D-erythritol 4-phosphate. 2-C-Methyl-D-erythritol 4-phosphate + NADP+ <=> 1-Deoxy-D-xylulose 5-phosphate + NADPH + H+ (R05688, EC 1.1.1.267). Catalysed by 1-deoxy-D-xylulose-5-phosphate reductoisomerase: dxr (SmB9_27140).
(3) 2-C-Methyl-D-erythritol 4-phosphate <=> 4-(Cytidine 5'-diphospho)-2-C-methyl-D-erythritol. 2-C-Methyl-D-erythritol 4-phosphate + CTP <=> 4-(Cytidine 5'-diphospho)-2-C-methyl-D-erythritol + Diphosphate (R05633, EC 2.7.7.60). Catalysed by 2-C-methyl-D-erythritol 4-phosphate cytidylyltransferase / 2-C-methyl-D-erythritol 2,4-cyclodiphosphate synthase: SmB9_26390.
(4) 4-(Cytidine 5'-diphospho)-2-C-methyl-D-erythritol <=> 2-Phospho-4-(cytidine 5'-diphospho)-2-C-methyl-D-erythritol. 4-(Cytidine 5'-diphospho)-2-C-methyl-D-erythritol + ATP <=> 2-Phospho-4-(cytidine 5'-diphospho)-2-C-methyl-D-erythritol + ADP (R05634, EC 2.7.1.148). Catalysed by 4-diphosphocytidyl-2-C-methyl-D-erythritol kinase: ispE (SmB9_27240).
(5) 2-Phospho-4-(cytidine 5'-diphospho)-2-C-methyl-D-erythritol <=> 2-C-Methyl-D-erythritol 2,4-cyclodiphosphate. 2-Phospho-4-(cytidine 5'-diphospho)-2-C-methyl-D-erythritol <=> 2-C-Methyl-D-erythritol 2,4-cyclodiphosphate + CMP (R05637, EC 4.6.1.12). Catalysed by 2-C-methyl-D-erythritol 4-phosphate cytidylyltransferase / 2-C-methyl-D-erythritol 2,4-cyclodiphosphate synthase: SmB9_26390.
(6) 2-C-Methyl-D-erythritol 2,4-cyclodiphosphate <=> 1-Hydroxy-2-methyl-2-butenyl 4-diphosphate. 2-C-Methyl-D-erythritol 2,4-cyclodiphosphate + 2 Reduced ferredoxin <=> 1-Hydroxy-2-methyl-2-butenyl 4-diphosphate + H2O + 2 Oxidized ferredoxin (R08689, EC 1.17.7.1). Catalysed by (E)-4-hydroxy-3-methylbut-2-enyl-diphosphate synthase: ispG (SmB9_11240). Alternatively: 1-Hydroxy-2-methyl-2-butenyl 4-diphosphate + H2O + Oxidized flavodoxin <=> 2-C-Methyl-D-erythritol 2,4-cyclodiphosphate + Reduced flavodoxin (R10859, EC 1.17.7.3). Catalysed by (E)-4-hydroxy-3-methylbut-2-enyl-diphosphate synthase: ispG.
(7) 1-Hydroxy-2-methyl-2-butenyl 4-diphosphate <=> Isopentenyl diphosphate. 1-Hydroxy-2-methyl-2-butenyl 4-diphosphate + 2 Reduced ferredoxin + 2 H+ <=> Isopentenyl diphosphate + 2 Oxidized ferredoxin + H2O (R05884, EC 1.17.7.4). Catalysed by 4-hydroxy-3-methylbut-2-en-1-yl diphosphate reductase: ispH (SmB9_04200).
(8) Isopentenyl diphosphate <=> Dimethylallyl diphosphate. Reaction R01123. No gene is listed for this step.

## Lysine biosynthesis, DAP aminotransferase pathway, aspartate => lysine (module M00527, partly present)
(1) L-Aspartate <=> 4-Phospho-L-aspartate. Reaction R00480 (SmB9_21730, SmB9_33680), as in step 1 of module M00018.
(2) 4-Phospho-L-aspartate <=> L-Aspartate 4-semialdehyde. Reaction R02291 (asd_1, asd_2), as in step 2 of module M00018.
(3) L-Aspartate 4-semialdehyde <=> (2S,4S)-4-Hydroxy-2,3,4,5-tetrahydrodipicolinate. L-Aspartate 4-semialdehyde + Pyruvate <=> (2S,4S)-4-Hydroxy-2,3,4,5-tetrahydrodipicolinate + H2O (R10147, EC 4.3.3.7). Catalysed by 4-hydroxy-tetrahydrodipicolinate synthase: dapA (SmB9_30760).
(4) (2S,4S)-4-Hydroxy-2,3,4,5-tetrahydrodipicolinate <=> 2,3,4,5-Tetrahydrodipicolinate. 2,3,4,5-Tetrahydrodipicolinate + NAD+ + H2O <=> (2S,4S)-4-Hydroxy-2,3,4,5-tetrahydrodipicolinate + NADH + H+ (R04198, EC 1.17.1.8). Catalysed by 4-hydroxy-tetrahydrodipicolinate reductase: dapB (SmB9_06700). Alternatively: 2,3,4,5-Tetrahydrodipicolinate + NADP+ + H2O <=> (2S,4S)-4-Hydroxy-2,3,4,5-tetrahydrodipicolinate + NADPH + H+ (R04199, EC 1.17.1.8). Catalysed by 4-hydroxy-tetrahydrodipicolinate reductase: dapB.
(5) 2,3,4,5-Tetrahydrodipicolinate <=> LL-2,6-Diaminoheptanedioate. Reaction R07613. No gene is listed for this step.
(6) LL-2,6-Diaminoheptanedioate <=> meso-2,6-Diaminoheptanedioate (R02735, EC 5.1.1.7). Catalysed by diaminopimelate epimerase: dapF (SmB9_12440).
(7) meso-2,6-Diaminoheptanedioate <=> L-Lysine. meso-2,6-Diaminoheptanedioate <=> L-Lysine + CO2 (R00451, EC 4.1.1.20). Catalysed by diaminopimelate decarboxylase: lysA (SmB9_15130), SmB9_27780.

## Siroheme biosynthesis, glutamyl-tRNA => siroheme (module M00846, partly present)
(1) L-Glutamyl-tRNA(Glu) <=> (S)-4-Amino-5-oxopentanoate. Reaction R04109. No gene is listed for this step.
(2) (S)-4-Amino-5-oxopentanoate <=> 5-Aminolevulinate. Reaction R02272 (atrB_1, atrB_2, hemL, SmB9_29960), as in step 3 of module M00121.
(3) 5-Aminolevulinate <=> Porphobilinogen. Reaction R00036 (SmB9_22540), as in step 4 of module M00121.
(4) Porphobilinogen <=> Hydroxymethylbilane. Reaction R00084 (hemC), as in step 5 of module M00121.
